# Cardiolipin Biosynthesis CL(13:0/13:0/18:0/19:0) (SMP0225151)

Organism: Homo sapiens
Category: Metabolite Pathway / Metabolic

## Description
Cardiolipin (CL) is an important component of the inner mitochondrial membrane where it constitutes about 20% of the total lipid composition. It is essential for the optimal function of numerous enzymes that are involved in mitochondrial energy metabolism (Wikipedia). Cardiolipin biosynthesis occurs mainly in the mitochondria, but there also exists an alternative synthesis route for CDP-diacylglycerol that takes place in the endoplasmic reticulum. This second route may supplement this pathway. All membrane-localized enzymes are coloured dark green in the image. First, dihydroxyacetone phosphate (or glycerone phosphate) from glycolysis is used by the cytosolic enzyme glycerol-3-phosphate dehydrogenase [NAD(+)] to synthesize sn-glycerol 3-phosphate. Second, the mitochondrial outer membrane enzyme glycerol-3-phosphate acyltransferase esterifies an acyl-group to the sn-1 position of sn-glycerol 3-phosphate to form 1-acyl-sn-glycerol 3-phosphate (lysophosphatidic acid or LPA). Third, the enzyme 1-acyl-sn-glycerol-3-phosphate acyltransferase converts LPA into phosphatidic acid (PA or 1,2-diacyl-sn-glycerol 3-phosphate) by esterifying an acyl-group to the sn-2 position of the glycerol backbone. PA is then transferred to the inner mitochondrial membrane to continue cardiolipin synthesis. Fourth, magnesium-dependent phosphatidate cytidylyltransferase catalyzes the conversion of PA into CDP-diacylglycerol. Fifth, CDP-diacylglycerol--glycerol-3-phosphate 3-phosphatidyltransferase synthesizes phosphatidylglycerophosphate (PGP). Sixth, phosphatidylglycerophosphatase and protein-tyrosine phosphatase dephosphorylates PGP to form phosphatidylglycerol (PG). Last, cardiolipin synthase catalyzes the synthesis of cardiolipin by transferring a phosphatidyl group from a second CDP-diacylglycerol to PG. It requires a divalent metal cation cofactor.

## References
PMID 16678169, PMID 21173190, PMID 22409430, PMID 16460752, PMID 24549054, PMID 7772607, PMID 14702039, PMID 17974005